SRR22360841_bin.2 (ParkinsonLab/Chicken_microbiome): pyridoxal 5'-phosphate biosynthesis I
Organism: an organism or community that the file does not name
3 reactions and 2 genes.

1. 3-Phosphoserine:2-oxoglutarate aminotransferase (rxn02914_c0), EC 2.6.1.52
   2-Oxoglutarate + phosphoserine <-> L-Glutamate + 3-Phosphonooxypyruvate  (cytosol)
   Genes: k141_742_607_1677
   KEGG R04173; MetaNetX MNXR103225

2. O-Phospho-4-hydroxy-L-threonine:2-oxoglutarate aminotransferase (rxn03445_c0), EC 2.6.1.52
   2-Oxoglutarate + 4-(Phosphonooxy)-threonine <-> L-Glutamate + 2-Oxo-3-hydroxy-4-phosphobutanoate  (cytosol)
   Genes: k141_742_607_1677
   KEGG R05085; MetaNetX MNXR102169

3. 1-Deoxy-D-xylulose-5-phosphate pyruvate-lyase (carboxylating) (rxn03909_c0), EC 2.2.1.7, 4.1.3.37
   H+ + Pyruvate + Glyceraldehyde3-phosphate -> CO2 + 1-deoxy-D-xylulose5-phosphate  (cytosol)
   Genes: k141_9828_1_1566
   KEGG R05636; MetaNetX MNXR97831

Genes: k141_742_607_1677, k141_9828_1_1566